One subsystem of MODELID_2795088 (MelanieFerreira/projeto), a genome-scale metabolic model of Homo sapiens: 4 reactions and 7 genes.

- S-Adenosyl-L-homocysteine + H2O <-> L-Homocysteine + Adenosine in the cytosol. adenosylhomocysteinase (EC 3.3.1.1), encoded by (AHCY or AHCYL1) or AHCYL1.
- 5-Methyltetrahydrofolate + L-Homocysteine -> H+ + L-Methionine + 5,6,7,8-Tetrahydrofolate in the cytosol. methionine synthase (EC 2.1.1.13), encoded by MTR.
- ATP + L-Methionine + H2O -> Diphosphate + Phosphate + S-Adenosyl-L-methionine in the cytosol. methionine adenosyltransferase (EC 2.5.1.6), encoded by (MAT1A or (MAT2B and MAT2A)) or (MAT2B and MAT2A).
- L-Serine + L-Homocysteine -> H2O + L-Cystathionine in the cytosol. cystathionine beta-synthase (EC 4.2.1.22), encoded by CBS.

Subsystem: Methionine Metabolism